1403336.3 (emmamglass/PATHGENN): beta-Alanine metabolism
Organism: Porphyromonas gingivalis AJW4
3 reactions and 3 genes.
The model file names no subsystems; reactions are grouped by the subsystem or pathway that their identifiers have in BiGG, VMH, KEGG or MetaCyc, so a group may be only a fragment of its pathway.
The model names genes by KEGG entries, such as lbj:LBJ_1648. These are probably homologs, not this organism's own genes.

reaction | equation | compartment | EC | gene rule | PMID
Propanoyl-Coa:(Acceptor) 2,3-Oxidoreductase | Acrylyl-CoA + FADH2 → Propionyl-CoA + FAD | cytosol | 1.3.99.3 | lbj:LBJ_1648 | -
L-Aspartate 1-Carboxy-Lyase (Beta-Alanine-Forming) | L-Aspartate + H+ → beta-Alanine + CO2 | cytosol | 4.1.1.11, 4.1.1.15 | pgi:PG_1114 | -
Pantoate:Beta-Alanine Ligase (Amp-Forming) | ATP + beta-Alanine + Pantoate → PPi + AMP + 2 H+ + PAN | cytosol | 6.3.2.1 | pgt:PGTDC60_1594 | -